One subsystem of GCA_023347275.1 (dienerlab/2026_strain_course), a genome-scale metabolic model of an organism or community that the file does not name: 4 reactions and 4 genes.

- H2O + L-Methionine -> NH3 + MTTL + 2-Oxobutyrate in the cytosol. L-methionine methanethiol-lyase (deaminating;2-oxobutanoate-forming) (EC 4.4.1.11), encoded by CP094468_1_443 or CP094468_1_663.
- H2O + Selenomethionine <-> NH3 + 2-Oxobutyrate + Methaneselenol in the cytosol. Selenomethionine methanethiol-lyase (deaminating) (EC 4.4.1.1, 4.4.1.28), encoded by CP094468_1_2481 or CP094468_1_345 or CP094468_1_443 or CP094468_1_663.
- L-Methionine <-> MTTL + 2-Aminobut-2-enoate in the cytosol. L-methionine methanethiol-lyase (EC 4.4.1.11), encoded by CP094468_1_443 or CP094468_1_663.
- H2O + 2-Aminobut-2-enoate -> NH3 + 2-Oxobutyrate in the cytosol. 2-Aminobut-2-enoate aminohydrolase (spontaneous) (EC 4.4.1.1, 4.4.1.28), encoded by CP094468_1_2481 or CP094468_1_345 or CP094468_1_443 or CP094468_1_663.

Genes: CP094468_1_443, CP094468_1_663, CP094468_1_2481, CP094468_1_345

Subsystem: dimethyl sulfide biosynthesis from methionine